Organism: Escherichia coli (strain B / BL21-DE3)
Category: Metabolite Pathway / Metabolic
Propagated by homology from SMP0631201

Description:
Phospholipids are membrane components in E. coli. The major phospholipids of E. coli are phosphatidylethanolamine, phosphatidylglycerol, and cardiolipin. All phospholipids contain sn-glycerol-3-phosphate esterified with fatty acids at the sn-1 and sn-2 positions. The reaction starts from a glycerone phosphate (dihydroxyacetone phosphate) produced in glycolysis. The glycerone phosphate is transformed into an sn-glycerol 3-phosphate (glycerol 3 phosphate) by NADPH-driven glycerol-3-phosphate dehydrogenase. sn-Glycerol 3-phosphate is transformed to a 1-acyl-sn-glycerol 3-phosphate (lysophosphatidic acid). This can be achieved by an sn-glycerol-3-phosphate acyltransferase that interacts either with a long-chain acyl-CoA or with an acyl-[acp]. The 1-acyl-sn-glycerol 3-phosphate is transformed into a 1,2-diacyl-sn-glycerol 3-phosphate (phosphatidic acid) through a 1-acylglycerol-3-phosphate O-acyltransferase. This compound is then converted into a CPD-diacylglycerol through a CTP phosphatidate cytididyltransferase. CPD-diacylglycerol can be transformed either into an L-1-phosphatidylserine or an L-1-phosphatidylglycerol-phosphate through a phosphatidylserine synthase or a phosphatidylglycerophosphate synthase, respectively. The L-1-phosphatidylserine transforms into L-1-phosphatidylethanolamine through a phosphatidylserine decarboxylase. On the other hand, L-1-phosphatidylglycerol-phosphate gets transformed into an L-1-phosphatidyl-glycerol through a phosphatidylglycerophosphatase. These 2 products combine to produce a cardiolipin and an ethanolamine. The L-1 phosphatidyl-glycerol can also interact with cardiolipin synthase resulting in a glycerol and a cardiolipin.

Pathway: Cardiolipin Biosynthesis CL(14:0/10:0(3-OH)/14:0/10:0(3-OH)) (SMP0670807)